NT5052 (franciscozorrilla/melanie_screen_GEMs): 4 hydroxyphenylacetate catabolism
Organism: an organism or community that the file does not name
7 reactions and 2 genes.
The model file names no subsystems; reactions are grouped by the subsystem or pathway that their identifiers have in BiGG, VMH, KEGG or MetaCyc, so a group may be only a fragment of its pathway.

1. 4 hydroxyphenylacetate 3 monooxygenase FADH2 (4HOXPACMOF), EC 1.14.14.9
   FADH2 + O2 + 4-Hydroxyphenylacetate -> FAD + H2O + 3-4-Dihydroxyphenylacetate  (cytosol)
   Genes: NZ_JADNLF010000003_1_110

2. 3 4 dihydroxyphenylacetate 2 3 dioxygenase (DHPDO), EC 1.13.11.15
   O2 + 3-4-Dihydroxyphenylacetate -> H+ + 2-Hydroxy-5-carboxymethylmuconate-Semialdehyde  (cytosol)

3. 4 carboxy 2 hydroxymuconate 6 semialdehyde dehydrogenase (CMCMSAD), EC 1.2.1.60
   H2O + NAD+ + 2-Hydroxy-5-carboxymethylmuconate-Semialdehyde -> 2 H+ + NADH + 5-Carboxymethyl-2-hydroxymuconate  (cytosol)

4. 4 hydroxyphenylacetate 3 monooxygenase nadh (HPA3MO), EC 1.14.14.9
   H+ + NADH + O2 + 4-Hydroxyphenylacetate -> H2O + NAD+ + 3-4-Dihydroxyphenylacetate  (cytosol)
   Genes: NZ_JADNLF010000003_1_110

5. 5 carboxy 2 oxohept 3 enedioate decarboxylation (OPTCCL)
   H+ + 5-Carboxy-2-oxohept-3-enedioate -> CO2 + 2-Hydroxyhepta-2-4-dienedioate  (cytosol)
   Genes: NZ_JADNLF010000002_1_44

6. 2hh24dd hydratase (2HH24DDH)
   H2O + 2-Hydroxyhepta-2-4-dienedioate -> 4-Hydroxy-2-ketopimelate  (cytosol)

7. 4h2kpi Lyase (4H2KPILY), EC 4.1.2.52
   4-Hydroxy-2-ketopimelate -> Pyruvate + Succinic semialdehyde  (cytosol)

Genes: NZ_JADNLF010000003_1_110, NZ_JADNLF010000002_1_44